One subsystem of model_red (coltonlloyd/OptAux), a genome-scale metabolic model of Escherichia coli str. K-12 substr. MG1655: 127 reactions and 49 genes.

1. 3-oxoacyl-[acyl-carrier-protein] reductase (n-C4:0), EC 1.1.1.100
   Acetoacetyl-ACP + NADPH + H+ ⇌ (3R)-3-Hydroxyacyl-[acyl-carrier protein] + NADP+  (cytosol)
   Genes: fabG

2. 3-hydroxyacyl-[acyl-carrier-protein] dehydratase (n-C4:0), EC 4.2.1.58
   (3R)-3-Hydroxyacyl-[acyl-carrier protein] → But-2-enoyl-[acyl-carrier protein] + H2O  (cytosol)
   Genes: fabA or fabZ

3. Enoyl-[acyl-carrier-protein] reductase (NADH) (n-C4:0), EC 2.3.1.-
   But-2-enoyl-[acyl-carrier protein] + NADH + H+ → Butyryl-ACP (n-C4:0ACP) + NAD+  (cytosol)
   Genes: fabI

4. 3-oxoacyl-[acyl-carrier-protein] synthase (n-C6:0), EC 2.3.1.86
   Butyryl-ACP (n-C4:0ACP) + Malonyl-[acyl-carrier protein] + H+ → 3-Oxohexanoyl-[acyl-carrier protein] + Acyl carrier protein + CO2  (cytosol)
   Genes: fabF or fabB

5. 3-oxoacyl-[acyl-carrier-protein] reductase (n-C6:0), EC 1.1.1.100, 2.3.1.-, 2.3.1.85
   NADPH + H+ + 3-Oxohexanoyl-[acyl-carrier protein] ⇌ (R)-3-Hydroxyhexanoyl-[acyl-carrier protein] + NADP+  (cytosol)
   Genes: fabG

6. 3-hydroxyacyl-[acyl-carrier-protein] dehydratase (n-C6:0), EC 2.3.1.-, 2.3.1.85, 2.3.1.86
   (R)-3-Hydroxyhexanoyl-[acyl-carrier protein] → Trans-Hex-2-enoyl-[acyl-carrier protein] + H2O  (cytosol)
   Genes: fabA or fabZ

7. Enoyl-[acyl-carrier-protein] reductase (NADH) (n-C6:0), EC 2.3.1.-
   Trans-Hex-2-enoyl-[acyl-carrier protein] + NADH + H+ → Hexanoyl-ACP (n-C6:0ACP) + NAD+  (cytosol)
   Genes: fabI

8. 3-oxoacyl-[acyl-carrier-protein] synthase (n-C8:0), EC 2.3.1.86
   Hexanoyl-ACP (n-C6:0ACP) + Malonyl-[acyl-carrier protein] + H+ → 3-Oxooctanoyl-[acyl-carrier protein] + Acyl carrier protein + CO2  (cytosol)
   Genes: fabB or fabF

9. 3-oxoacyl-[acyl-carrier-protein] reductase (n-C8:0), EC 1.1.1.100, 2.3.1.-, 2.3.1.85
   NADPH + 3-Oxooctanoyl-[acyl-carrier protein] + H+ ⇌ NADP+ + (R)-3-Hydroxyoctanoyl-[acyl-carrier protein]  (cytosol)
   Genes: fabG

10. 3-hydroxyacyl-[acyl-carrier-protein] dehydratase (n-C8:0), EC 2.3.1.-, 2.3.1.85, 2.3.1.86
   (R)-3-Hydroxyoctanoyl-[acyl-carrier protein] → H2O + Trans-Oct-2-enoyl-[acyl-carrier protein]  (cytosol)
   Genes: fabA or fabZ

11. Enoyl-[acyl-carrier-protein] reductase (NADH) (n-C8:0), EC 2.3.1.-
   NADH + H+ + Trans-Oct-2-enoyl-[acyl-carrier protein] → NAD+ + Octanoyl-ACP (n-C8:0ACP)  (cytosol)
   Genes: fabI

12. 3-oxoacyl-[acyl-carrier-protein] synthase (n-C10:0), EC 2.3.1.86
   Malonyl-[acyl-carrier protein] + Octanoyl-ACP (n-C8:0ACP) + H+ → 3-Oxodecanoyl-[acyl-carrier protein] + Acyl carrier protein + CO2  (cytosol)
   Genes: fabB or fabF

13. 3-oxoacyl-[acyl-carrier-protein] reductase (n-C10:0), EC 1.1.1.100, 2.3.1.-, 2.3.1.85
   NADPH + H+ + 3-Oxodecanoyl-[acyl-carrier protein] ⇌ NADP+ + (R)-3-Hydroxydecanoyl-[acyl-carrier protein]  (cytosol)
   Genes: fabG

14. 3-hydroxyacyl-[acyl-carrier-protein] dehydratase (n-C10:0), EC 2.3.1.-, 2.3.1.85, 2.3.1.86
   (R)-3-Hydroxydecanoyl-[acyl-carrier protein] → Trans-Dec-2-enoyl-[acyl-carrier protein] + H2O  (cytosol)
   Genes: fabA or fabZ

15. Enoyl-[acyl-carrier-protein] reductase (NADH) (n-C10:0), EC 2.3.1.-
   Trans-Dec-2-enoyl-[acyl-carrier protein] + NADH + H+ → Decanoyl-ACP (n-C10:0ACP) + NAD+  (cytosol)
   Genes: fabI

16. 3-oxoacyl-[acyl-carrier-protein] synthase (n-C12:0), EC 2.3.1.86
   Decanoyl-ACP (n-C10:0ACP) + Malonyl-[acyl-carrier protein] + H+ → Acyl carrier protein + 3-Oxododecanoyl-[acyl-carrier protein] + CO2  (cytosol)
   Genes: fabF or fabB

17. 3-oxoacyl-[acyl-carrier-protein] reductase (n-C12:0), EC 1.1.1.100, 2.3.1.-, 2.3.1.85
   NADPH + H+ + 3-Oxododecanoyl-[acyl-carrier protein] ⇌ NADP+ + (R)-3-Hydroxydodecanoyl-[acyl-carrier protein]  (cytosol)
   Genes: fabG

18. 3-hydroxyacyl-[acyl-carrier-protein] dehydratase (n-C12:0), EC 2.3.1.-, 2.3.1.85, 2.3.1.86
   (R)-3-Hydroxydodecanoyl-[acyl-carrier protein] → H2O + Trans-Dodec-2-enoyl-[acyl-carrier protein]  (cytosol)
   Genes: fabZ or fabA

19. Enoyl-[acyl-carrier-protein] reductase (NADH) (n-C12:0), EC 2.3.1.-
   Trans-Dodec-2-enoyl-[acyl-carrier protein] + NADH + H+ → NAD+ + Dodecanoyl-ACP (n-C12:0ACP)  (cytosol)
   Genes: fabI

20. 3-oxoacyl-[acyl-carrier-protein] synthase (n-C14:0), EC 2.3.1.86
   Malonyl-[acyl-carrier protein] + H+ + Dodecanoyl-ACP (n-C12:0ACP) → Acyl carrier protein + CO2 + 3-Oxotetradecanoyl-[acyl-carrier protein]  (cytosol)
   Genes: fabB or fabF

21. 3-oxoacyl-[acyl-carrier-protein] reductase (n-C14:0), EC 1.1.1.100, 2.3.1.-, 2.3.1.85
   NADPH + 3-Oxotetradecanoyl-[acyl-carrier protein] + H+ ⇌ NADP+ + (R)-3-Hydroxytetradecanoyl-[acyl-carrier protein]  (cytosol)
   Genes: fabG

22. 3-hydroxyacyl-[acyl-carrier-protein] dehydratase (n-C14:0), EC 2.3.1.-, 2.3.1.85, 2.3.1.86
   (R)-3-Hydroxytetradecanoyl-[acyl-carrier protein] → H2O + Trans-Tetradec-2-enoyl-[acyl-carrier protein]  (cytosol)
   Genes: fabA or fabZ

23. Enoyl-[acyl-carrier-protein] reductase (NADH) (n-C14:0), EC 2.3.1.-
   NADH + Trans-Tetradec-2-enoyl-[acyl-carrier protein] + H+ → NAD+ + Myristoyl-ACP (n-C14:0ACP)  (cytosol)
   Genes: fabI

24. 3-oxoacyl-[acyl-carrier-protein] synthase (n-C16:0), EC 2.3.1.86
   Malonyl-[acyl-carrier protein] + H+ + Myristoyl-ACP (n-C14:0ACP) → Acyl carrier protein + 3-Oxohexadecanoyl-[acyl-carrier protein] + CO2  (cytosol)
   Genes: fabB or fabF

25. 3-oxoacyl-[acyl-carrier-protein] reductase (n-C16:0), EC 1.1.1.100, 2.3.1.-, 2.3.1.85
   NADPH + H+ + 3-Oxohexadecanoyl-[acyl-carrier protein] ⇌ NADP+ + R-3-hydroxypalmitoyl-[acyl-carrier protein]  (cytosol)
   Genes: fabG

26. 3-hydroxyacyl-[acyl-carrier-protein] dehydratase (n-C16:0), EC 2.3.1.-, 2.3.1.85, 2.3.1.86
   R-3-hydroxypalmitoyl-[acyl-carrier protein] → H2O + Trans-Hexadec-2-enoyl-[acyl-carrier protein]  (cytosol)
   Genes: fabA or fabZ

27. Enoyl-[acyl-carrier-protein] reductase (NADH) (n-C16:0), EC 1.3.1.9
   NADH + H+ + Trans-Hexadec-2-enoyl-[acyl-carrier protein] → Palmitoyl-ACP (n-C16:0ACP) + NAD+  (cytosol)
   Genes: fabI

28. 3-oxoacyl-[acyl-carrier-protein] synthase (n-C18:0), EC 2.3.1.41
   Malonyl-[acyl-carrier protein] + H+ + Palmitoyl-ACP (n-C16:0ACP) → 3-Oxooctadecanoyl-[acyl-carrier protein] + Acyl carrier protein + CO2  (cytosol)
   Genes: fabF or fabB

29. 3-oxoacyl-[acyl-carrier-protein] reductase (n-C18:0), EC 1.1.1.100
   3-Oxooctadecanoyl-[acyl-carrier protein] + NADPH + H+ ⇌ (R)-3-Hydroxyoctadecanoyl-[acyl-carrier protein] + NADP+  (cytosol)
   Genes: fabG

30. 3-hydroxyacyl-[acyl-carrier-protein] dehydratase (n-C18:0), EC 2.3.1.-, 4.2.1.-, 4.2.1.61
   (R)-3-Hydroxyoctadecanoyl-[acyl-carrier protein] → Trans-octadec-2-enoyl-[acyl-carrier protein] + H2O  (cytosol)
   Genes: fabA or fabZ

31. Enoyl-[acyl-carrier-protein] reductase (NADH) (n-C18:0), EC 1.3.1.9
   Trans-octadec-2-enoyl-[acyl-carrier protein] + NADH + H+ → Octadecanoyl-ACP (n-C18:0ACP) + NAD+  (cytosol)
   Genes: fabI

32. Enoyl-[acyl-carrier-protein] reductase (NADPH) (n-C18:0), EC 1.3.1.10
   Trans-octadec-2-enoyl-[acyl-carrier protein] + NADPH + H+ → Octadecanoyl-ACP (n-C18:0ACP) + NADP+  (cytosol)
   Genes: fabI

33. Acyl-[acyl-carrier-protein] synthetase (n-C14:0), EC 6.2.1.20
   ATP + Acyl carrier protein + Tetradecanoate (n-C14:0) → Diphosphate + AMP + Myristoyl-ACP (n-C14:0ACP)  (cytosol)
   Genes: aas and acpP

34. Fatty-acyl-ACP hydrolase, EC 3.1.2.14
   H2O + Myristoyl-ACP (n-C14:0ACP) → Acyl carrier protein + H+ + Tetradecanoate (n-C14:0)  (cytosol)
   Genes: acpH

35. Acyl-[acyl-carrier-protein] synthetase  (n-C14:1), EC 6.2.1.20
   ATP + Acyl carrier protein + Tetradecenoate (n-C14:1) → Cis-tetradec-7-enoyl-[acyl-carrier protein] (n-C14:1) + Diphosphate + AMP  (cytosol)
   Genes: aas and acpP

36. 3-oxoacyl-[acyl-carrier-protein] synthase (n-C16:1), EC 2.3.1.41
   Cis-tetradec-7-enoyl-[acyl-carrier protein] (n-C14:1) + Malonyl-[acyl-carrier protein] + H+ → Acyl carrier protein + 3-oxo-cis-palm-9-eoyl-[acyl-carrier protein] + CO2  (cytosol)
   Genes: fabB

37. 3-oxoacyl-[acyl-carrier-protein] reductase (n-C16:1), EC 1.1.1.100
   3-oxo-cis-palm-9-eoyl-[acyl-carrier protein] + NADPH + H+ → (R)-3-hydroxy-cis-palm-9-eoyl-[acyl-carrier protein] + NADP+  (cytosol)
   Genes: fabG

38. 3-hydroxyacyl-[acyl-carrier-protein] dehydratase (n-C16:1), EC 4.2.1.61
   (R)-3-hydroxy-cis-palm-9-eoyl-[acyl-carrier protein] → H2O + Trans-3-cis-9-palmitoleoyl-[acyl-carrier protein]  (cytosol)
   Genes: fabZ or fabA

39. Enoyl-[acyl-carrier-protein] reductase (NADH) (n-C16:1), EC 1.3.1.9
   NADH + Trans-3-cis-9-palmitoleoyl-[acyl-carrier protein] + H+ → NAD+ + Cis-hexadec-9-enoyl-[acyl-carrier protein] (n-C16:1)  (cytosol)
   Genes: fabI

40. 3-oxoacyl-[acyl-carrier-protein] synthase (n-C18:1), EC 2.3.1.179
   Malonyl-[acyl-carrier protein] + H+ + Cis-hexadec-9-enoyl-[acyl-carrier protein] (n-C16:1) → 3-oxo-cis-vacc-11-enoyl-[acyl-carrier protein] + Acyl carrier protein + CO2  (cytosol)
   Genes: fabF

41. 3-oxoacyl-[acyl-carrier-protein] reductase (n-C18:1), EC 1.1.1.100
   3-oxo-cis-vacc-11-enoyl-[acyl-carrier protein] + NADPH + H+ → (R)-3-hydroxy-cis-vacc-11-enoyl-[acyl-carrier protein] + NADP+  (cytosol)
   Genes: fabG

42. 3-hydroxyacyl-[acyl-carrier-protein] dehydratase (n-C18:1), EC 4.2.1.61
   (R)-3-hydroxy-cis-vacc-11-enoyl-[acyl-carrier protein] → Trans-3-cis-11-vacceoyl-[acyl-carrier protein] + H2O  (cytosol)
   Genes: fabA or fabZ

43. Enoyl-[acyl-carrier-protein] reductase (NADH) (n-C18:1), EC 1.3.1.9
   Trans-3-cis-11-vacceoyl-[acyl-carrier protein] + NADH + H+ → Cis-octadec-11-enoyl-[acyl-carrier protein] (n-C18:1) + NAD+  (cytosol)
   Genes: fabI

44. Enoyl-[acyl-carrier-protein] reductase (NADPH) (n-C18:1), EC 1.3.1.10
   Trans-3-cis-11-vacceoyl-[acyl-carrier protein] + NADPH + H+ → Cis-octadec-11-enoyl-[acyl-carrier protein] (n-C18:1) + NADP+  (cytosol)
   Genes: fabI

45. Acyl-[acyl-carrier-protein] synthetase  (n-C16:0), EC 6.2.1.20
   ATP + Acyl carrier protein + Hexadecanoate (n-C16:0) → Diphosphate + AMP + Palmitoyl-ACP (n-C16:0ACP)  (cytosol)
   Genes: aas and acpP

46. Fatty-acyl-ACP hydrolase, EC 3.1.2.14
   H2O + Palmitoyl-ACP (n-C16:0ACP) → Acyl carrier protein + Hexadecanoate (n-C16:0) + H+  (cytosol)
   Genes: acpH

47. Acyl-[acyl-carrier-protein] synthetase  (n-C16:1)
   ATP + Acyl carrier protein + Hexadecenoate (n-C16:1) → Diphosphate + AMP + Cis-hexadec-9-enoyl-[acyl-carrier protein] (n-C16:1)  (cytosol)
   Genes: aas and acpP

48. Fatty-acyl-ACP hydrolase, EC 3.1.2.14
   H2O + Cis-hexadec-9-enoyl-[acyl-carrier protein] (n-C16:1) → Hexadecenoate (n-C16:1) + Acyl carrier protein + H+  (cytosol)
   Genes: acpH

49. Acyl-[acyl-carrier-protein] synthetase  (n-C18:1)
   Octadecenoate (n-C18:1) + ATP + Acyl carrier protein → Diphosphate + AMP + Cis-octadec-11-enoyl-[acyl-carrier protein] (n-C18:1)  (cytosol)
   Genes: aas and acpP

50. Acyl-[acyl-carrier-protein] synthetase  (n-C18:0), EC 6.2.1.20
   ATP + Acyl carrier protein + Octadecanoate (n-C18:0) → Diphosphate + AMP + Octadecanoyl-ACP (n-C18:0ACP)  (cytosol)
   Genes: aas and acpP

51. Acyl-[acyl-carrier-protein] synthetase  (n-C12:0), EC 6.2.1.
   ATP + Dodecanoate (n-C12:0) + Acyl carrier protein → Diphosphate + AMP + Dodecanoyl-ACP (n-C12:0ACP)  (cytosol)
   Genes: aas and acpP

52. Fatty-acyl-ACP hydrolase, EC 3.1.2.21
   H2O + Dodecanoyl-ACP (n-C12:0ACP) → Dodecanoate (n-C12:0) + Acyl carrier protein + H+  (cytosol)
   Genes: acpH

53. Acyl-[acyl-carrier-protein] synthetase  (n-C10:0), EC 6.2.1.20
   ATP + Acyl carrier protein + Decanoate (n-C10:0) → Decanoyl-ACP (n-C10:0ACP) + Diphosphate + AMP  (cytosol)
   Genes: aas and acpP

54. Fatty-acyl-ACP hydrolase, EC 3.1.2.21
   Decanoyl-ACP (n-C10:0ACP) + H2O → Acyl carrier protein + H+ + Decanoate (n-C10:0)  (cytosol)
   Genes: acpH

55. Acyl-[acyl-carrier-protein] synthetase  (n-C8:0), EC 6.2.1.
   ATP + Acyl carrier protein + Octanoate (n-C8:0) → Diphosphate + Octanoyl-ACP (n-C8:0ACP) + AMP  (cytosol)
   Genes: aas and acpP

56. Fatty-acyl-ACP hydrolase, EC 3.1.2.21
   H2O + Octanoyl-ACP (n-C8:0ACP) → Octanoate (n-C8:0) + H+ + Acyl carrier protein  (cytosol)
   Genes: acpH

57. Enoyl-[acyl-carrier-protein] reductase (NADPH) (n-C16:1), EC 1.3.1.10
   Trans-3-cis-9-palmitoleoyl-[acyl-carrier protein] + NADPH + H+ → NADP+ + Cis-hexadec-9-enoyl-[acyl-carrier protein] (n-C16:1)  (cytosol)
   Genes: fabI

58. Fatty-acyl-ACP hydrolase, EC 3.1.2.14
   Cis-tetradec-7-enoyl-[acyl-carrier protein] (n-C14:1) + H2O → Acyl carrier protein + H+ + Tetradecenoate (n-C14:1)  (cytosol)
   Genes: acpH

59. Enoyl-[acyl-carrier-protein] reductase (NADPH) (n-C16:0), EC 1.3.1.10
   NADPH + H+ + Trans-Hexadec-2-enoyl-[acyl-carrier protein] → Palmitoyl-ACP (n-C16:0ACP) + NADP+  (cytosol)
   Genes: fabI

60. Enoyl-[acyl-carrier-protein] reductase (NADPH) (n-C14:0), EC 2.3.1.86
   Trans-Tetradec-2-enoyl-[acyl-carrier protein] + NADPH + H+ → NADP+ + Myristoyl-ACP (n-C14:0ACP)  (cytosol)
   Genes: fabI

61. Enoyl-[acyl-carrier-protein] reductase (NADPH) (n-C12:0), EC 2.3.1.86
   NADPH + Trans-Dodec-2-enoyl-[acyl-carrier protein] + H+ → NADP+ + Dodecanoyl-ACP (n-C12:0ACP)  (cytosol)
   Genes: fabI

62. Enoyl-[acyl-carrier-protein] reductase (NADPH) (n-C10:0), EC 2.3.1.86
   Trans-Dec-2-enoyl-[acyl-carrier protein] + NADPH + H+ → Decanoyl-ACP (n-C10:0ACP) + NADP+  (cytosol)
   Genes: fabI

63. Trans-2-decenoyl-ACP isomerase
   Trans-Dec-2-enoyl-[acyl-carrier protein] ⇌ Cis-dec-3-enoyl-[acyl-carrier protein] (n-C10:1)  (cytosol)
   Genes: fabA

64. 3-oxoacyl-[acyl-carrier-protein] synthase (n-C12:1), EC 2.3.1.41
   Malonyl-[acyl-carrier protein] + H+ + Cis-dec-3-enoyl-[acyl-carrier protein] (n-C10:1) → 3-oxo-cis-dodec-5-enoyl-[acyl-carrier protein] + Acyl carrier protein + CO2  (cytosol)
   Genes: fabB

65. 3-oxoacyl-[acyl-carrier-protein] reductase (n-C12:1), EC 1.1.1.100
   NADPH + H+ + 3-oxo-cis-dodec-5-enoyl-[acyl-carrier protein] → (R)-3-hydroxy-cis-dodec-5-enoyl-[acyl-carrier protein] + NADP+  (cytosol)
   Genes: fabG

66. 3-hydroxyacyl-[acyl-carrier-protein] dehydratase (n-C12:1), EC 4.2.1.61
   (R)-3-hydroxy-cis-dodec-5-enoyl-[acyl-carrier protein] → Trans-3-cis-5-dodecenoyl-[acyl-carrier protein] + H2O  (cytosol)
   Genes: fabZ or fabA

67. Enoyl-[acyl-carrier-protein] reductase (NADH) (n-C12:1), EC 1.3.1.9
   NADH + Trans-3-cis-5-dodecenoyl-[acyl-carrier protein] + H+ → NAD+ + Cis-dodec-5-enoyl-[acyl-carrier protein] (n-C12:1)  (cytosol)
   Genes: fabI

68. 3-oxoacyl-[acyl-carrier-protein] synthase (n-C14:1), EC 2.3.1.41
   Malonyl-[acyl-carrier protein] + H+ + Cis-dodec-5-enoyl-[acyl-carrier protein] (n-C12:1) → Acyl carrier protein + 3-oxo-cis-myristol-7-eoyl-[acyl-carrier protein] + CO2  (cytosol)
   Genes: fabB

69. 3-oxoacyl-[acyl-carrier-protein] reductase (n-C14:1), EC 1.1.1.100
   NADPH + H+ + 3-oxo-cis-myristol-7-eoyl-[acyl-carrier protein] → NADP+ + (R)-3-hydroxy-cis-myristol-7-eoyl-[acyl-carrier protein]  (cytosol)
   Genes: fabG

70. 3-hydroxyacyl-[acyl-carrier-protein] dehydratase (n-C14:1), EC 4.2.1.61
   (R)-3-hydroxy-cis-myristol-7-eoyl-[acyl-carrier protein] → H2O + Trans-3-cis-7-myristoleoyl-[acyl-carrier protein]  (cytosol)
   Genes: fabA or fabZ

71. Enoyl-[acyl-carrier-protein] reductase (NADH) (n-C14:1), EC 1.3.1.9
   Trans-3-cis-7-myristoleoyl-[acyl-carrier protein] + NADH + H+ → Cis-tetradec-7-enoyl-[acyl-carrier protein] (n-C14:1) + NAD+  (cytosol)
   Genes: fabI

72. Enoyl-[acyl-carrier-protein] reductase (NADPH) (n-C14:1), EC 1.3.1.10
   Trans-3-cis-7-myristoleoyl-[acyl-carrier protein] + NADPH + H+ → Cis-tetradec-7-enoyl-[acyl-carrier protein] (n-C14:1) + NADP+  (cytosol)
   Genes: fabI

73. Enoyl-[acyl-carrier-protein] reductase (NADPH) (n-C12:1), EC 1.3.1.10
   NADPH + Trans-3-cis-5-dodecenoyl-[acyl-carrier protein] + H+ → NADP+ + Cis-dodec-5-enoyl-[acyl-carrier protein] (n-C12:1)  (cytosol)
   Genes: fabI

74. Enoyl-[acyl-carrier-protein] reductase (NADPH) (n-C8:0), EC 2.3.1.86
   NADPH + H+ + Trans-Oct-2-enoyl-[acyl-carrier protein] → Octanoyl-ACP (n-C8:0ACP) + NADP+  (cytosol)
   Genes: fabI

75. Enoyl-[acyl-carrier-protein] reductase (NADPH) (n-C6:0), EC 2.3.1.86
   Trans-Hex-2-enoyl-[acyl-carrier protein] + NADPH + H+ → NADP+ + Hexanoyl-ACP (n-C6:0ACP)  (cytosol)
   Genes: fabI

76. Enoyl-[acyl-carrier-protein] reductase (NADPH) (n-C4:0), EC 2.3.1.86
   But-2-enoyl-[acyl-carrier protein] + NADPH + H+ → Butyryl-ACP (n-C4:0ACP) + NADP+  (cytosol)
   Genes: fabI

77. D-alanine-D-alanine ligase (reversible), EC 6.3.2.4
   ATP + 2 D-Alanine ⇌ H+ + ADP + Phosphate + D-Alanyl-D-alanine  (cytosol)
   Genes: ddlA or ddlB

78. UDP-N-acetylmuramoyl-L-alanyl-D-glutamyl-meso-2,6-diaminopimeloyl-D-alanyl-D-alanine synthetase, EC 6.3.2.10
   ATP + D-Alanyl-D-alanine + UDP-N-acetylmuramoyl-L-alanyl-D-gamma-glutamyl-meso-2,6-diaminopimelate → H+ + ADP + UDP-N-acetylmuramoyl-L-alanyl-D-glutamyl-meso-2,6-diaminopimeloyl-D-alanyl-D-alanine + Phosphate  (cytosol)
   Genes: murF

79. Phospho-N-acetylmuramoyl-pentapeptide-transferase (meso-2,6-diaminopimelate), EC 2.7.8.13
   Undecaprenyl phosphate + UDP-N-acetylmuramoyl-L-alanyl-D-glutamyl-meso-2,6-diaminopimeloyl-D-alanyl-D-alanine → UMP + Undecaprenyl-diphospho-N-acetylmuramoyl-L-alanyl-D-glutamyl-meso-2,6-diaminopimeloyl-D-alanyl-D-alanine  (cytosol)
   Genes: mraY

80. UDP-N-acetylglucosamine-N-acetylmuramyl-(pentapeptide)pyrophosphoryl-undecaprenol N-acetylglucosamine transferase, EC 2.4.1.227
   UDP-N-acetyl-D-glucosamine + Undecaprenyl-diphospho-N-acetylmuramoyl-L-alanyl-D-glutamyl-meso-2,6-diaminopimeloyl-D-alanyl-D-alanine → Undecaprenyl-diphospho-N-acetylmuramoyl-(N-acetylglucosamine)-L-ala-D-glu-meso-2,6-diaminopimeloyl-D-ala-D-ala + UDP + H+  (cytosol)
   Genes: murG

81. Ethanolamine ammonia-lyase, EC 4.3.1.7
   Ethanolamine → Acetaldehyde + Ammonium  (cytosol)
   Genes: eutC and eutB

82. Fatty-acid-CoA thioesterase (decanoate), EC 3.1.2.2
   Decanoyl-CoA (n-C10:0CoA) + H2O → CoA + H+ + Decanoate (n-C10:0)  (cytosol)
   Genes: tesB

83. Fatty-acid-CoA thioesterase (octanoate)
   H2O + Octanoyl-CoA (n-C8:0CoA) → CoA + H+ + Octanoate (n-C8:0)  (cytosol)
   Genes: tesB

84. Fatty-acid-CoA ligase (dodecanoate transport via vectoral Co-A coupling)
   ATP [cytosol] + H+ [periplasm] + CoA [cytosol] + Dodecanoate (n-C12:0) [periplasm] → Dodecanoyl-CoA (n-C12:0CoA) [cytosol] + Diphosphate [cytosol] + AMP [cytosol] + H+ [cytosol]
   Genes: fadK or fadD

85. Fatty-acid-CoA thioesterase (dodecanoate), EC 3.1.2.2
   Dodecanoyl-CoA (n-C12:0CoA) + H2O → Dodecanoate (n-C12:0) + CoA + H+  (cytosol)
   Genes: tesB

86. Fatty-acid-CoA ligase (tetradecanoate transport via vectoral Co-A coupling)
   ATP [cytosol] + H+ [periplasm] + Tetradecanoate (n-C14:0) [periplasm] + CoA [cytosol] → Diphosphate [cytosol] + H+ [cytosol] + Tetradecanoyl-CoA (n-C14:0CoA) [cytosol] + AMP [cytosol]
   Genes: fadK or fadD

87. Fatty-acid-CoA thioesterase (tetradecanoate), EC 3.1.2.2
   H2O + Tetradecanoyl-CoA (n-C14:0CoA) → CoA + Tetradecanoate (n-C14:0) + H+  (cytosol)
   Genes: tesB

88. Fatty-acid-CoA ligase (tetradecenoate transport via vectoral Co-A coupling)
   ATP [cytosol] + H+ [periplasm] + Tetradecenoate (n-C14:1) [periplasm] + CoA [cytosol] → Diphosphate [cytosol] + AMP [cytosol] + Tetradecenoyl-CoA (n-C14:1CoA) [cytosol] + H+ [cytosol]
   Genes: fadK or fadD

89. Fatty-acid-CoA thioesterase (tetradecenoate)
   H2O + Tetradecenoyl-CoA (n-C14:1CoA) → CoA + H+ + Tetradecenoate (n-C14:1)  (cytosol)
   Genes: tesB

90. Fatty-acid-CoA ligase (hexadecanoate transport via vectoral Co-A coupling)
   ATP [cytosol] + H+ [periplasm] + Hexadecanoate (n-C16:0) [periplasm] + CoA [cytosol] → Diphosphate [cytosol] + Palmitoyl-CoA (n-C16:0CoA) [cytosol] + H+ [cytosol] + AMP [cytosol]
   Genes: fadK or fadD

91. Fatty-acid-CoA thioesterase (hexadecanoate), EC 3.1.2.2, 3.1.2.22
   Palmitoyl-CoA (n-C16:0CoA) + H2O → CoA + Hexadecanoate (n-C16:0) + H+  (cytosol)
   Genes: tesB

92. Fatty-acid-CoA ligase (hexadecenoate transport via vectoral Co-A coupling)
   Hexadecenoate (n-C16:1) [periplasm] + ATP [cytosol] + H+ [periplasm] + CoA [cytosol] → Hexadecenoyl-CoA (n-C16:1CoA) [cytosol] + Diphosphate [cytosol] + AMP [cytosol] + H+ [cytosol]
   Genes: fadD or fadK

93. Fatty-acid-CoA thioesterase (hexadecenoate)
   Hexadecenoyl-CoA (n-C16:1CoA) + H2O → Hexadecenoate (n-C16:1) + CoA + H+  (cytosol)
   Genes: tesB

94. Fatty-acid-CoA ligase (octadecanoate transport via vectoral Co-A coupling)
   Octadecanoate (n-C18:0) [periplasm] + ATP [cytosol] + H+ [periplasm] + CoA [cytosol] → Diphosphate [cytosol] + Stearoyl-CoA (n-C18:0CoA) [cytosol] + AMP [cytosol] + H+ [cytosol]
   Genes: fadK or fadD

95. Fatty-acid-CoA thioesterase (octadecanoate), EC 3.1.2.2
   Stearoyl-CoA (n-C18:0CoA) + H2O → CoA + H+ + Octadecanoate (n-C18:0)  (cytosol)
   Genes: tesB

96. Fatty-acid-CoA ligase (octadecenoate transport via vectoral Co-A coupling)
   ATP [cytosol] + H+ [periplasm] + Octadecenoate (n-C18:1) [periplasm] + CoA [cytosol] → Octadecenoyl-CoA (n-C18:1CoA) [cytosol] + Diphosphate [cytosol] + H+ [cytosol] + AMP [cytosol]
   Genes: fadD or fadK

97. Fatty-acid-CoA thioesterase (octadecenoate)
   H2O + Octadecenoyl-CoA (n-C18:1CoA) → Octadecenoate (n-C18:1) + CoA + H+  (cytosol)
   Genes: tesB

98. Fatty-acid-CoA ligase (hexanoate transport via vectoral Co-A coupling)
   Hexanoate (n-C6:0) [periplasm] + ATP [cytosol] + H+ [periplasm] + CoA [cytosol] → Diphosphate [cytosol] + AMP [cytosol] + Hexanoyl-CoA (n-C6:0CoA) [cytosol] + H+ [cytosol]
   Genes: fadD or fadK

99. Fatty-acid-CoA thioesterase (hexanoate)
   H2O + Hexanoyl-CoA (n-C6:0CoA) → Hexanoate (n-C6:0) + CoA + H+  (cytosol)
   Genes: tesB

100. Glucosamine-1-phosphate N-acetyltransferase, EC 2.3.1.157, 2.3.1.4
   D-Glucosamine 1-phosphate + Acetyl-CoA → CoA + H+ + N-Acetyl-D-glucosamine 1-phosphate  (cytosol)
   Genes: glmU

101. UDP-N-acetylglucosamine diphosphorylase, EC 2.7.7.23
   UTP + N-Acetyl-D-glucosamine 1-phosphate + H+ → UDP-N-acetyl-D-glucosamine + Diphosphate  (cytosol)
   Genes: glmU

102. UDP-N-acetylglucosamine:undecaprenylphosphate N-acetylglucosamine -1-phosphate transferase
   UDP-N-acetyl-D-glucosamine + Undecaprenyl phosphate → UMP + Undecaprenyl diphospho N-acetyl-glucosamine  (cytosol)
   Genes: wecA

103. UDP-N-acetyl-D-mannosaminuronic acid transferase, EC 2.4.1.180
   UDP-N-acetyl-D-mannosaminouronate + Undecaprenyl diphospho N-acetyl-glucosamine → UDP + Undecaprenyl-diphospho-N-acetylglucosamine-N-acetylmannosaminuronate + H+  (cytosol)
   Genes: rffM

104. DTDP-N-4-acetamido-4,6-dideoxy-D-galactose transferase, EC 2.4.1.325
   Undecaprenyl-diphospho-N-acetylglucosamine-N-acetylmannosaminuronate + DTDP-4-acetamido-4,6-dideoxy-D-galactose → Undecaprenyl-diphospho N-acetylglucosamine-N-acetylmannosaminuronate-N-acetamido-4,6-dideoxy-D-galactose + DTDP + H+  (cytosol)
   Genes: wecF

105. UDP-N-acetylglucosamine 2-epimerase, EC 5.1.3.14
   UDP-N-acetyl-D-glucosamine ⇌ UDP-N-acetyl-D-mannosamine  (cytosol)
   Genes: wecB

106. UDP-N-acetyl-D-mannosamine oxidoreductase, EC 1.1.1.336
   H2O + UDP-N-acetyl-D-mannosamine + 2 NAD+ → UDP-N-acetyl-D-mannosaminouronate + 3 H+ + 2 NADH  (cytosol)
   Genes: wecC

107. UDP-N-acetylglucosamine 1-carboxyvinyltransferase, EC 2.5.1.7
   UDP-N-acetyl-D-glucosamine + Phosphoenolpyruvate → UDP-N-acetyl-3-O-(1-carboxyvinyl)-D-glucosamine + Phosphate  (cytosol)
   Genes: murA

108. UDP-N-acetylenolpyruvoylglucosamine reductase, EC 1.3.1.98
   NADPH + UDP-N-acetyl-3-O-(1-carboxyvinyl)-D-glucosamine + H+ → UDP-N-acetylmuramate + NADP+  (cytosol)
   Genes: murB

109. UDP-N-acetylmuramoyl-L-alanine synthetase, EC 6.3.2.8
   ATP + UDP-N-acetylmuramate + L-Alanine → H+ + ADP + Phosphate + UDP-N-acetylmuramoyl-L-alanine  (cytosol)
   Genes: murC

110. UDP-N-acetylmuramoyl-L-alanyl-D-glutamate synthetase, EC 6.3.2.9
   D-Glutamate + ATP + UDP-N-acetylmuramoyl-L-alanine → H+ + ADP + Phosphate + UDP-N-acetylmuramoyl-L-alanyl-D-glutamate  (cytosol)
   Genes: murD

111. UDP-N-acetylmuramoyl-L-alanyl-D-glutamyl-meso-2,6-diaminopimelate synthetase, EC 6.3.2.13
   Meso-2,6-Diaminoheptanedioate + ATP + UDP-N-acetylmuramoyl-L-alanyl-D-glutamate → H+ + ADP + Phosphate + UDP-N-acetylmuramoyl-L-alanyl-D-gamma-glutamyl-meso-2,6-diaminopimelate  (cytosol)
   Genes: murE

112. Glucose-1-phosphate thymidylyltransferase, EC 2.7.7.24
   DTTP + H+ + D-Glucose 1-phosphate → DTDPglucose + Diphosphate  (cytosol)
   Genes: rfbA or rffH

113. DTDPglucose 4,6-dehydratase, EC 4.2.1.46
   DTDPglucose → H2O + DTDP-4-dehydro-6-deoxy-D-glucose  (cytosol)
   Genes: rffG or rfbB

114. DTDP-4-amino-4,6-dideoxy-D-glucose transaminase, EC 2.6.1.59
   L-Glutamate + DTDP-4-dehydro-6-deoxy-D-glucose → 2-Oxoglutarate + DTDP-4-amino-4,6-dideoxy-D-galactose  (cytosol)
   Genes: wecE

115. DTDP-4-amino-4,6-dideoxy-D-glucose acetyltransferase, EC 2.3.1.210
   DTDP-4-amino-4,6-dideoxy-D-galactose + Acetyl-CoA → DTDP-4-acetamido-4,6-dideoxy-D-galactose + CoA + H+  (cytosol)
   Genes: rffC

116. DTDP-4-dehydrorhamnose 3,5-epimerase, EC 5.1.3.13
   DTDP-4-dehydro-6-deoxy-D-glucose → DTDP-4-dehydro-6-deoxy-L-mannose  (cytosol)
   Genes: rfbC

117. DTDP-4-dehydrorhamnose reductase, EC 1.1.1.133
   DTDP-4-dehydro-6-deoxy-L-mannose + NADPH + H+ → DTDP-L-rhamnose + NADP+  (cytosol)
   Genes: rfbD

118. UTP-glucose-1-phosphate uridylyltransferase (irreversible), EC 2.7.7.64, 2.7.7.9
   UTP + H+ + D-Glucose 1-phosphate → Diphosphate + UDPglucose  (cytosol)
   Genes: galU

119. UDPglucose 6-dehydrogenase, EC 1.1.1.22
   H2O + 2 NAD+ + UDPglucose → UDP-D-glucuronate + 3 H+ + 2 NADH  (cytosol)
   Genes: ugd

120. Glutamine-fructose-6-phosphate transaminase, EC 2.6.1.16
   L-Glutamine + D-Fructose 6-phosphate → D-Glucosamine 6-phosphate + L-Glutamate  (cytosol)
   Genes: glmS

121. Phosphoglucosamine mutase, EC 5.4.2.10
   D-Glucosamine 1-phosphate ⇌ D-Glucosamine 6-phosphate  (cytosol)
   Genes: glmM

122. Glutamate racemase, EC 5.1.1.3
   D-Glutamate ⇌ L-Glutamate  (cytosol)
   Genes: murI

123. Undecaprenyl-diphosphatase
   Undecaprenyl diphosphate + H2O → Phosphate + H+ + Undecaprenyl phosphate  (cytosol)
   Genes: ybjG or pgpB or bacA

124. Undecaprenyl-diphosphatase (periplasm)
   H2O + Undecaprenyl diphosphate → Phosphate + Undecaprenyl phosphate + H+  (periplasm)
   Genes: pgpB or bacA or ybjG

125. GDP-mannose mannosyl hydrolase
   GDP-D-mannose + H2O → GDP + H+ + D-Mannose  (cytosol)
   Genes: gmm

126. GDP-mannose phyrophosphatase, EC 3.6.1.-, 3.6.1.21
   H2O + GDP-D-mannose → GMP + D-Mannose 1-phosphate + 2 H+  (cytosol)
   Genes: nudK

127. Mannose-1-phosphate guanylyltransferase (GDP), EC 2.7.7.22
   D-Mannose 1-phosphate + GDP + H+ → GDP-D-mannose + Phosphate  (cytosol)
   Genes: cpsB

Subsystem: Cell Envelope Biosynthesis